Nitrogen metabolism in Escherichia coli MS 85 1
Subsystem of AGORA2 Escherichia coli MS 85 1, a genome-scale metabolic model of Escherichia coli MS 85 1, version 2.01. It holds 7 reactions and 6 genes.

1. carbamate hydro-lyase, EC 4.2.1.104
   Cyanate + H2O → Carbamate  (cytosol)
   Genes: HMPREF9350_RS17910 or WP_000616241.1

2. carbamate hydro-lyase, EC 4.2.1.104
   Carbamate + 2 H+ ⇌ CO2 + Ammonium  (cytosol)
   Genes: WP_000616241.1 or HMPREF9350_RS17910

3. Cyanate C-N-lyase
   Cyanate + H+ + Bicarbonate ⇌ Carbamate + CO2  (cytosol)
   Genes: WP_000616241.1 or HMPREF9350_RS17910

4. NADH:hydroxylamine oxidoreductase
   H2O + NAD+ + Ammonium ⇌ 2 H+ + Hydroxylamine + NADH  (cytosol)
   Genes: WP_000458817.1 or HMPREF9350_RS24470

5. nitric oxide dioxygenase, EC 1.14.12.17
   NADH + 2 Nitric oxide + 2 O2 → H+ + NAD+ + 2 Nitrate  (cytosol)
   Genes: 679202.3.1593_88.peg

6. nitric oxide dioxygenase, EC 1.14.12.17
   NADPH + 2 Nitric oxide + 2 O2 → H+ + NADP+ + 2 Nitrate  (cytosol)
   Genes: 679202.3.1593_88.peg

7. Ureidoglycolate hydrolase, EC 3.5.3.19
   H2O + 2 H+ + (-)-Ureidoglycolate → CO2 + glyoxylate + 2 Ammonium  (cytosol)
   Genes: HMPREF9350_RS17150

Genes: HMPREF9350_RS17910, WP_000616241.1, WP_000458817.1, HMPREF9350_RS24470, 679202.3.1593_88.peg, HMPREF9350_RS17150